One subsystem of Prokaryote_Universal (emmamglass/reconstructor), a genome-scale metabolic model of an organism or community that the file does not name: 16 reactions.
The model file names no subsystems; reactions are grouped by the subsystem or pathway that their identifiers have in BiGG, VMH, KEGG or MetaCyc, so a group may be only a fragment of its pathway.

1. Allyl-alcohol:NADP+ oxidoreductase, EC 1.1.1.54
   NADP + 2-Propen-1-ol ⇌ NADPH + H+ + Propenal  (cytosol)

2. Allyl-alcohol:NADP+ oxidoreductase, EC 1.1.1.54
   NADP + 2-Propen-1-ol ⇌ NADPH + H+ + Propenal  (cytosol)

3. RXN-12281, EC 1.3.1.-
   NADPH + H+ + Propenal ⇌ NADP + Propanal  (cytosol)

4. RXN-12281, EC 1.3.1.-
   NADPH + H+ + Propenal ⇌ NADP + Propanal  (cytosol)

5. RXN-12300, EC 1.1.1.-
   NADPH + H+ + 3-Hexenal ⇌ NADP + 3-Hexenol  (cytosol)

6. RXN-12300, EC 1.1.1.-
   NADPH + H+ + 3-Hexenal ⇌ NADP + 3-Hexenol  (cytosol)

7. RXN-12297, EC 1.1.1.-
   NADPH + H+ + (2E)-pent-2-enal ⇌ NADP + (2E)-2-penten-1-ol  (cytosol)

8. RXN-12297, EC 1.1.1.-
   NADPH + H+ + (2E)-pent-2-enal ⇌ NADP + (2E)-2-penten-1-ol  (cytosol)

9. RXN-12292, EC 1.3.1.-
   NADPH + H+ + (Z)-but-2-enal ⇌ NADP + Butanal  (cytosol)

10. RXN-12292, EC 1.3.1.-
   NADPH + H+ + (Z)-but-2-enal ⇌ NADP + Butanal  (cytosol)

11. RXN-12293, EC 1.3.1.-
   NADPH + H+ + 1-buten-3-one ⇌ NADP + MEK  (cytosol)

12. RXN-12293, EC 1.3.1.-
   NADPH + H+ + 1-buten-3-one ⇌ NADP + MEK  (cytosol)

13. RXN-12295, EC 1.3.1.-
   NADPH + H+ + 1-penten-3-one ⇌ NADP + 1-pentan-3-one  (cytosol)

14. RXN-12295, EC 1.3.1.-
   NADPH + H+ + 1-penten-3-one ⇌ NADP + 1-pentan-3-one  (cytosol)

15. RXN-12296, EC 1.3.1.-
   NADPH + H+ + (4E)-4-hexen-3-one ⇌ NADP + 3-Oxohexane  (cytosol)

16. RXN-12296, EC 1.3.1.-
   NADPH + H+ + (4E)-4-hexen-3-one ⇌ NADP + 3-Oxohexane  (cytosol)

Subsystem: detoxification of reactive carbonyls in chloroplasts